Path2Models BMID000000140946: Reactions with no subsystem (part 1 of 4)
Organism: Spirochaeta smaragdinae (strain DSM 11293 / JCM 15392 / SEBR 4228)
574 reactions and 479 genes.

1. R07464 (MNXR17318_i)
   4-methyl-5-(2-phosphonatooxyethyl)thiazole(2-) ⇌ C15815 + 1-deoxy-D-xylulose 5-phosphate(2-) + L-tyrosine zwitterion  (intracellular)
   Genes: Spirs_3414

2. MNXR24802_i, EC 2.8.1.10
   2-iminoacetate + 1-deoxy-D-xylulose 5-phosphate(2-) + a thiocarboxy-adenylated-[ThiS-Protein] ⇌ a ThiS sulfur-carrier protein + 2 H2O + (R,Z)- 2-(2-carboxy-4-methylthiazol-5(2H)-ylidene)ethyl phosphate  (intracellular)

3. MNXR24017_i, EC 2.7.7.73
   diphosphate(3-) + a carboxy-adenylated-[ThiS sulfur-carrier protein] ⇌ a ThiS sulfur-carrier protein + ATP  (intracellular)

4. MNXR62641_i, EC 2.5.1.3
   2 H(+) + 2-Methyl-4-amino-5-hydroxymethylpyrimidine diphosphate + (R,Z)- 2-(2-carboxy-4-methylthiazol-5(2H)-ylidene)ethyl phosphate ⇌ diphosphate(3-) + CO(2) + thiamine(1+) monophosphate(2-)  (intracellular)
   Genes: MetaCyc_GI0C_767_MONOMER

5. pyruvate:NAD+ 2-oxidoreductase (CoA-acetylating) (MNXR4132_i), EC 1.2.1.-, 1.2.1.51, 1.2.4.1, 1.8.1.4, 2.3.1.12
   CoA + pyruvate + NAD(+) ⇌ NADH(2-) + CO(2) + acetyl-CoA(4-)  (intracellular)
   Genes: Spirs_0222 or Spirs_0588 or Spirs_0589 or Spirs_0590 or Spirs_0591 or Spirs_3518 or Spirs_4170 or MetaCyc_GI0C_596_MONOMER

6. Acetyl-CoA:carbon-dioxide ligase (ADP-forming) (MNXR48676_i), EC 6.4.1.2
   acetyl-CoA(4-) + Carboxybiotin-carboxyl-carrier protein ⇌ malonyl-CoA(5-) + Holo-[carboxylase]  (intracellular)
   Genes: Spirs_2293 or Spirs_2294 or Spirs_2295 or Spirs_2296

7. biotin-carboxyl-carrier-protein:carbon-dioxide ligase (ADP-forming) (MNXR48675_i), EC 6.3.4.14
   ATP + bicarbonate + Holo-[carboxylase] ⇌ Carboxybiotin-carboxyl-carrier protein + ADP + phosphate  (intracellular)
   Genes: Spirs_2295 or Spirs_2293 or Spirs_2294 or Spirs_2296

8. Tetrahydrosarcinapterin + Acetyl-CoA <=> 5-Methyl-H4SPT + CoA + CO (R10219_i), EC 2.3.1.-
   5,6,7,8-tetrahydrosarcinapterin + acetyl-CoA(4-) ⇌ 5-methyltetrahydrosarcinapterin(4-) + CoA + carbon monoxide(1+)  (intracellular)
   Genes: Spirs_1181 or Spirs_1390 or Spirs_2044 or Spirs_2730 or Spirs_2732 or Spirs_2733

9. MNXR29923_i, EC 2.3.1.84
   CoA + phenethyl acetate ⇌ acetyl-CoA(4-) + 2-phenylethanol  (intracellular)
   Genes: MetaCyc_GI0C_4162_MONOMER

10. MNXR61851_i, EC 2.3.1.9
   CoA + acetoacetyl-CoA ⇌ 2 acetyl-CoA(4-)  (intracellular)

11. MNXR24111_i, EC 2.3.1.12
   CoA + a [pyruvate dehydrogenase E2 protein] N6-S-acetyldihydrolipoyl-L-lysine ⇌ a [pyruvate dehydrogenase E2 protein] N6-dihydrolipoyl-L-lysine + acetyl-CoA(4-)  (intracellular)

12. MNXR24110_i, EC 1.8.1.4
   H(+) + NADH(2-) + a [pyruvate dehydrogenase E2 protein] N6-lipoyl-L-lysine ⇌ a [pyruvate dehydrogenase E2 protein] N6-dihydrolipoyl-L-lysine + NAD(+)  (intracellular)
   Genes: MetaCyc_GI0C_596_MONOMER

13. 2-Propyn-1-al:NAD+ oxidoreductase (MNXR15207_i), EC 1.2.1.3
   H2O + prop-2-ynal + NAD(+) ⇌ 2 H(+) + NADH(2-) + propynoate  (intracellular)
   Genes: Spirs_0789 or Spirs_2741

14. 2-Oxoglutarate dehydrogenase complex (MNXR595_i), EC 1.2.1.52, 1.2.4.2, 1.8.1.4, 2.3.1.61
   CoA + 2-oxoglutarate + NAD(+) ⇌ NADH(2-) + CO(2) + succinyl-CoA(5-)  (intracellular)
   Genes: Spirs_0588 or Spirs_0609 or Spirs_0610 or Spirs_0611 or Spirs_0612

15. 2-oxoglutarate:[dihydrolipoyllysine-residue succinyltransferase]-lipoyllysine 2-oxidoreductase (decarboxylating, acceptor-succinylating) (MNXR48458_i), EC 1.2.4.2
   2 H(+) + 2-oxoglutarate + Enzyme N6-(lipoyl)lysine ⇌ CO(2) + [Dihydrolipoyllysine-residue succinyltransferase] S-succinyldihydrolipoyllysine  (intracellular)
   Genes: Spirs_0588 or Spirs_0609 or Spirs_0610 or Spirs_0611 or Spirs_0612

16. RXN-13158.c (MNXR5662_i), EC 1.1.1.85
   NAD(+) + (2R,3S)-3-isopropylmalate(2-) ⇌ NADH(2-) + CO(2) + 4-methyl-2-oxopentanoate  (intracellular)
   Genes: Spirs_1612 or Spirs_3280 or MetaCyc_GI0C_1635_MONOMER or MetaCyc_GI0C_3331_MONOMER

17. MNXR9219_i, EC 2.1.1.196
   2 H(+) + S-adenosyl-L-methionine + cobalt-precorrin-7 ⇌ CO(2) + S-adenosyl-L-homocysteine + cobalt-precorrin-8x  (intracellular)

18. MNXR37818_i
   cobalt-precorrin-8x ⇌ cobyrinate  (intracellular)
   Genes: MetaCyc_GI0C_189_MONOMER

19. MNXR63614_i, EC 6.3.5.11
   2 H2O + 2 ATP + 2 L-glutamine zwitterion + cobyrinate ⇌ 3 H(+) + 2 ADP + 2 L-glutamate + 2 phosphate + cob(II)yrinic acid a,c diamide(4-)  (intracellular)
   Genes: MetaCyc_GI0C_160_MONOMER or MetaCyc_GI0C_188_MONOMER or MetaCyc_GI0C_257_MONOMER or MetaCyc_GI0C_258_MONOMER or MetaCyc_GI0C_1607_MONOMER or MetaCyc_GI0C_1822_MONOMER or MetaCyc_GI0C_4356_MONOMER

20. MNXR62101_i, EC 1.16.8.1
   3 H(+) + flavin mononucleotide + 2 cob(I)yrinate a,c-diamide ⇌ FMNH2 + 2 cob(II)yrinic acid a,c diamide(4-)  (intracellular)
   Genes: MetaCyc_GI0C_177_MONOMER

21. MNXR23444_i, EC 1.14.99.40
   H(+) + NADH(2-) + FMNH2 + dioxygen ⇌ 5,6-dimethylbenzimidazole + D-erythrose 4-phosphate(2-) + unknown + NAD(+)  (intracellular)

22. L-Histidinol:NAD+ oxidoreductase (MNXR2968_i), EC 1.1.1.23
   3 H(+) + 2 NADH(2-) + L-histidine zwitterion ⇌ L-histidinol(1+) + H2O + 2 NAD(+)  (intracellular)
   Genes: Spirs_2270 or MetaCyc_GI0C_2304_MONOMER

23. MNXR23934_i, EC 1.3.1.9
   H(+) + NADH(2-) + a trans-octadec-2-enoyl-[acp] ⇌ a stearoyl-[acp] + NAD(+)  (intracellular)

24. MNXR63775_i, EC 3.1.2.14
   H2O + a stearoyl-[acp] ⇌ H(+) + stearate + holo-[acyl-carrier protein]  (intracellular)

25. MNXR37888_i, EC 3.1.2.14
   H2O + a palmitoleoyl-[acp] ⇌ H(+) + holo-[acyl-carrier protein] + palmitoleate  (intracellular)

26. MNXR37889_i, EC 3.1.2.14
   petroselinate + holo-[acyl-carrier protein] ⇌ a petroselinoyl-[acp] + H2O  (intracellular)

27. MNXR37790_i
   a 3-oxo-petroslinoyl-[acp] + CO(2) + holo-[acyl-carrier protein] ⇌ a Δ4-hexadecenoyl-[acp] + a malonyl-[acp]  (intracellular)

28. MNXR36778_i, EC 2.3.1.179
   a 3-oxo-cis-vaccenoyl-[acp] + CO(2) + holo-[acyl-carrier protein] ⇌ a palmitoleoyl-[acp] + a malonyl-[acp]  (intracellular)

29. MNXR20971_i, EC 1.3.1.10
   H(+) + a trans-Δ3-cis-Δ9-hexadecenoyl-[acp] + NADPH ⇌ NADP(+) + a palmitoleoyl-[acp]  (intracellular)

30. MNXR20967_i, EC 1.3.1.10
   H(+) + a trans-Δ3-cis-Δ7-tetradecenoyl-[acp] + NADPH ⇌ a cis-Δ7-tetradecenoyl-[acp] + NADP(+)  (intracellular)

31. MNXR37316_i, EC 2.3.1.41
   a 3-oxo-cis-Δ9-hexadecenoyl-[acp] + CO(2) + holo-[acyl-carrier protein] ⇌ a cis-Δ7-tetradecenoyl-[acp] + a malonyl-[acp]  (intracellular)

32. MNXR61508_i, EC 2.3.1.41
   CO(2) + a 3-oxoacyl-[acp] + holo-[acyl-carrier protein] ⇌ a malonyl-[acp] + acyl-[acyl-carrier protein]  (intracellular)
   Genes: MetaCyc_GI0C_2334_MONOMER

33. MNXR64038_i, EC 2.3.1.41
   a cis-docos-3-enoyl-[acp] + a malonyl-[acp] ⇌ a cis-delta5-3-oxo-C24:1-[acp] + CO(2) + holo-[acyl-carrier protein]  (intracellular)

34. MNXR64080_i, EC 1.1.1.100
   H(+) + a cis-delta5-3-oxo-C24:1-[acp] + NADPH ⇌ a cis-delta5-3-hydroxyC24:1-[acp] + NADP(+)  (intracellular)
   Genes: MetaCyc_GI0C_2333_MONOMER

35. lactaldehyde:NADP+ oxidoreductase (MNXR8601_i), EC 1.1.1.283
   H(+) + methylglyoxal + NADPH ⇌ lactaldehyde + NADP(+)  (intracellular)
   Genes: MetaCyc_GI0C_3832_MONOMER

36. MNXR1262_i
   H(+) + cobalt-precorrin-6A + NADPH ⇌ cobalt-precorrin-6B + NADP(+)  (intracellular)

37. MNXR17541_i, EC 2.1.1.-
   H(+) + S-adenosyl-L-homocysteine + cobalt-precorrin-7 ⇌ S-adenosyl-L-methionine + cobalt-precorrin-6B  (intracellular)

38. MNXR9218_i, EC 2.1.1.195
   2 H(+) + S-adenosyl-L-homocysteine + cobalt-precorrin-6A ⇌ S-adenosyl-L-methionine + cobalt-precorrin-5B  (intracellular)
   Genes: MetaCyc_GI0C_190_MONOMER

39. MNXR9226_i, EC 3.7.1.12
   H2O + cobalt-precorrin-5A ⇌ H(+) + cobalt-precorrin-5B + acetaldehyde  (intracellular)
   Genes: MetaCyc_GI0C_193_MONOMER

40. fluoroacetaldehyde:L-threonine aldehydetransferase (MNXR8202_i), EC 2.2.1.8
   4-fluoro-L-threonine zwitterion + acetaldehyde ⇌ L-threonine zwitterion + fluoroacetaldehyde  (intracellular)

41. fluoroacetaldehyde:NAD+ oxidoreductase (MNXR8037_i), EC 1.2.1.69
   H2O + fluoroacetaldehyde + NAD(+) ⇌ 2 H(+) + NADH(2-) + fluoroacetate  (intracellular)

42. NADH:acceptor oxidoreductase (MNXR56309_i), EC 1.6.99.3, 1.6.99.5
   H(+) + NADH(2-) + an oxidized electron acceptor ⇌ AH2 + NAD(+)  (intracellular)
   Genes: MetaCyc_GI0C_3744_MONOMER or MetaCyc_GI0C_360_MONOMER or MetaCyc_GI0C_3741_MONOMER

43. succinate:acceptor oxidoreductase (MNXR56677_i), EC 1.3.99.1
   AH2 + fumarate(2-) ⇌ succinate(2-) + an oxidized electron acceptor  (intracellular)
   Genes: Spirs_0848 or Spirs_0850 or Spirs_3327 or Spirs_3607 or Spirs_4015 or MetaCyc_GI0C_284_MONOMER or MetaCyc_GI0C_858_MONOMER or MetaCyc_GI0C_859_MONOMER or MetaCyc_GI0C_868_MONOMER or MetaCyc_GI0C_1244_MONOMER or MetaCyc_GI0C_3123_MONOMER or MetaCyc_GI0C_3426_MONOMER or MetaCyc_GI0C_4069_MONOMER or MetaCyc_GI0C_3657_MONOMER or MetaCyc_GI0C_3660_MONOMER

44. (R)-2-hydroxy-acid:acceptor 2-oxidoreductase (MNXR56597_i), EC 1.1.99.6
   pyruvate + AH2 ⇌ (R)-lactate + an oxidized electron acceptor  (intracellular)
   Genes: MetaCyc_GI0C_346_MONOMER or MetaCyc_GI0C_434_MONOMER or MetaCyc_GI0C_787_MONOMER or MetaCyc_GI0C_933_MONOMER or MetaCyc_GI0C_1005_MONOMER or MetaCyc_GI0C_1696_MONOMER or MetaCyc_GI0C_2170_MONOMER or MetaCyc_GI0C_2429_MONOMER or MetaCyc_GI0C_2614_MONOMER or MetaCyc_GI0C_3791_MONOMER or MetaCyc_GI0C_4075_MONOMER or MetaCyc_GI0C_4077_MONOMER

45. MNXR57578_i, EC 4.1.99.19
   2 H(+) + 2-iminoacetate + 5'-deoxyadenosine + L-methionine zwitterion + 4-methylphenol + an oxidized electron acceptor ⇌ S-adenosyl-L-methionine + AH2 + L-tyrosine zwitterion  (intracellular)
   Genes: MetaCyc_GI0C_3466_MONOMER

46. MNXR62055_i, EC 1.14.-.-
   H2O + 3-demethylubiquinol-8 + an oxidized electron acceptor ⇌ 5-methoxy-2-methyl-3-octaprenylhydroquinone + AH2 + dioxygen  (intracellular)

47. MNXR36762_i, EC 2.1.1.201
   H(+) + 5-methoxy-2-methyl-3-octaprenylhydroquinone + S-adenosyl-L-homocysteine ⇌ S-adenosyl-L-methionine + 6-methoxy-2-octaprenylhydroquinone  (intracellular)

48. MNXR36761_i, EC 1.14.13.-
   H2O + NADP(+) + 6-methoxy-2-octaprenylhydroquinone ⇌ H(+) + 2-methoxy-6-(all-trans-octaprenyl)phenol + dioxygen + NADPH  (intracellular)

49. MNXR61914_i, EC 1.9.3.1
   2 H2O + 4 ferricytochrome c ⇌ 4 a reduced c-type cytochrome + dioxygen  (intracellular)

50. MNXR61449_i, EC 1.10.2.2
   2 a reduced c-type cytochrome + L-glutamine residue ⇌ an ubiquinol + 2 ferricytochrome c  (intracellular)

51. MNXR64189_i, EC 1.3.5.1
   succinate(2-) + L-glutamine residue ⇌ an ubiquinol + fumarate(2-)  (intracellular)
   Genes: MetaCyc_GI0C_4069_MONOMER

52. MNXR63900_i, EC 1.1.5.3
   L-glutamine residue + sn-glycerol 3-phosphate(2-) ⇌ an ubiquinol + glycerone phosphate  (intracellular)

53. MNXR62045_i, EC 1.6.5.3
   5 H(+) + NADH(2-) + L-glutamine residue ⇌ 4 H(+) + an ubiquinol + NAD(+)  (intracellular)
   Genes: MetaCyc_GI0C_359_MONOMER or MetaCyc_GI0C_483_MONOMER or MetaCyc_GI0C_604_MONOMER or MetaCyc_GI0C_3836_MONOMER

54. MNXR63948_i, EC 1.3.5.2, 1.3.99.11
   (S)-dihydroorotate + L-glutamine residue ⇌ an ubiquinol + orotate  (intracellular)
   Genes: MetaCyc_GI0C_386_MONOMER or MetaCyc_GI0C_1453_MONOMER or MetaCyc_GI0C_2163_MONOMER or MetaCyc_GI0C_2777_MONOMER

55. 4-(phosphonooxy)threonine:NAD oxidoreductase (MNXR16307_i), EC 1.1.1.262
   NADH(2-) + 3-ammonio-2-oxopropyl phosphate(1-) + CO(2) ⇌ 4-(phosphonooxy)-L-threonine + NAD(+)  (intracellular)
   Genes: MetaCyc_GI0C_1694_MONOMER

56. MNXR26379_i, EC 1.17.1.4
   2 H(+) + NADH(2-) + urate ⇌ 9H-xanthine + H2O + NAD(+)  (intracellular)
   Genes: MetaCyc_GI0C_1406_MONOMER

57. MNXR22552_i, EC 1.1.1.-
   NADH(2-) + CO(2) + D-ribulose 5-phosphate(2-) ⇌ 6-phosphonatooxy-D-gluconate + NAD(+)  (intracellular)
   Genes: MetaCyc_GI0C_3648_MONOMER

58. MNXR61938_i, EC 6.5.1.2
   DNA + NAD(+) + (deoxynucleotides)(m) ⇌ AMP + beta-nicotinamide D-ribonucleotide + (deoxynucleotides)(m)  (intracellular)
   Genes: MetaCyc_GI0C_1353_MONOMER

59. R04049 (MNXR1516_i), EC 1.1.1.125
   H(+) + NADH(2-) + 3-dehydro-2-deoxy-D-gluconate ⇌ 2-deoxy-D-gluconate + NAD(+)  (intracellular)
   Genes: MetaCyc_GI0C_780_MONOMER

60. MNXR61625_i
   CoA + 2-oxoglutarate + NAD(+) ⇌ NADH(2-) + CO(2) + succinyl-CoA  (intracellular)
   Genes: MetaCyc_GI0C_596_MONOMER

61. MNXR61980_i, EC 2.3.1.46
   CoA + O-succinyl-L-homoserinate(1-) ⇌ L-homoserine zwitterion + succinyl-CoA  (intracellular)
   Genes: MetaCyc_GI0C_2992_MONOMER

62. MNXR63852_i, EC 2.3.1.61
   H(+) + a [2-oxoglutarate dehydrogenase E2 protein] N6-dihydrolipoyl-L-lysine + succinyl-CoA ⇌ CoA + a [2-oxoglutarate dehydrogenase E2 protein] N6-S-succinyldihydrolipoyl-L-lysine  (intracellular)

63. MNXR19607_i, EC 1.2.4.2
   2 H(+) + a [2-oxoglutarate dehydrogenase E2 protein] N6-lipoyl-L-lysine + 2-oxoglutarate ⇌ a [2-oxoglutarate dehydrogenase E2 protein] N6-S-succinyldihydrolipoyl-L-lysine + CO(2)  (intracellular)

64. R03758 (MNXR731_i), EC 1.1.1.103
   2 H(+) + L-2-amino-3-oxobutanoate ⇌ ammonioacetone + CO(2)  (intracellular)

65. MNXR3069_i, EC 1.1.1.42
   D-threo-isocitrate(3-) + NADP(+) ⇌ CO(2) + 2-oxoglutarate + NADPH  (intracellular)
   Genes: MetaCyc_GI0C_2899_MONOMER

66. L-glutamate:ferredoxin oxidoreductase (deaminating) (MNXR61343_i), EC 1.4.7.1
   3 H(+) + NH4(+) + 2 reduced ferredoxin + 2-oxoglutarate ⇌ 2 oxidized ferredoxin + H2O + L-glutamate  (intracellular)
   Genes: MetaCyc_GI0C_1664_MONOMER or MetaCyc_GI0C_2361_MONOMER

67. aldehyde:ferredoxin oxidoreductase (MNXR57133_i), EC 1.2.7.5
   3 H(+) + 2 reduced ferredoxin + fatty acid anion ⇌ 2 oxidized ferredoxin + H2O + aldehyde  (intracellular)
   Genes: MetaCyc_GI0C_3618_MONOMER or MetaCyc_GI0C_1155_MONOMER

68. primary_alcohol:NADP+ oxidoreductase (MNXR14636_i), EC 1.1.1.2, 1.1.1.71
   H(+) + aldehyde + NADPH ⇌ NADP(+) + a primary alcohol  (intracellular)
   Genes: MetaCyc_GI0C_1201_MONOMER

69. Carboxylic-ester hydrolase (MNXR59173_i), EC 3.1.1.1
   H(+) + fatty acid anion + a primary alcohol ⇌ carboxylic ester + H2O  (intracellular)
   Genes: MetaCyc_GI0C_1509_MONOMER

70. Glycerophosphodiester glycerophosphohydrolase (MNXR59196_i), EC 3.1.4.46
   H2O + glycerol 1-phosphodiester ⇌ H(+) + sn-glycerol 3-phosphate(2-) + a primary alcohol  (intracellular)
   Genes: MetaCyc_GI0C_3587_MONOMER or MetaCyc_GI0C_3924_MONOMER or MetaCyc_GI0C_3926_MONOMER or MetaCyc_GI0C_3957_MONOMER

71. phosphate-monoester phosphohydrolase (MNXR56440_i), EC 3.1.3.1, 3.1.3.2
   a primary alcohol + phosphate ⇌ phosphate monoester (0) + H2O  (intracellular)
   Genes: MetaCyc_GI0C_3303_MONOMER or MetaCyc_GI0C_4199_MONOMER

72. MNXR61450_i, EC 1.11.1.15
   [protein]-disulfide + H2O + a primary alcohol ⇌ alkyl hydroperoxide + 2 peptidyl-cysteine  (intracellular)
   Genes: MetaCyc_GI0C_333_MONOMER

73. MNXR63926_i, EC 1.11.1.15
   thioredoxin + alkyl hydroperoxide ⇌ thioredoxin disulfide + H2O + a primary alcohol  (intracellular)
   Genes: MetaCyc_GI0C_333_MONOMER

74. Acetyl-CoA:alcohol O-acetyltransferase (MNXR56834_i), EC 2.3.1.48, 2.3.1.84
   CoA + acetyl ester ⇌ acetyl-CoA(4-) + a primary alcohol  (intracellular)
   Genes: MetaCyc_GI0C_4162_MONOMER

75. MNXR20687_i
   acetoacetate + L-3-aminobutanoyl-CoA(3-) ⇌ acetyl-CoA(4-) + (5S)-5-amino-3-oxohexanoic acid zwitterion  (intracellular)

76. MNXR19386_i, EC 2.3.1.180
   CoA + CO(2) + an acetoacetyl-[acp] ⇌ acetyl-CoA(4-) + a malonyl-[acp]  (intracellular)
   Genes: MetaCyc_GI0C_2331_MONOMER

77. MNXR64047_i, EC 2.3.1.41
   a cis-delta13-C32:1-[acp] + a malonyl-[acp] ⇌ a cis-delta15-3-oxo-C34:1-[acp] + CO(2) + holo-[acyl-carrier protein]  (intracellular)

78. MNXR64051_i, EC 1.1.1.100
   H(+) + a cis-delta15-3-oxo-C34:1-[acp] + NADPH ⇌ a cis-delta15-3-hydroxyC34:1-[acp] + NADP(+)  (intracellular)

79. MNXR23894_i
   H(+) + a cis-vaccen-2-enoyl-[acp] + NADPH ⇌ a cis-vaccenoyl-[acp] + NADP(+)  (intracellular)

80. MNXR37890_i, EC 3.1.2.14
   H(+) + cis-vaccenate + holo-[acyl-carrier protein] ⇌ a cis-vaccenoyl-[acp] + H2O  (intracellular)

81. MNXR3146_i, EC 1.1.1.86
   H(+) + (S)-2-hydroxy-2-ethyl-3-oxobutanoate + NADPH ⇌ (2R,3R)-2,3-dihydroxy-3-methylpentanoate + NADP(+)  (intracellular)
   Genes: MetaCyc_GI0C_838_MONOMER or MetaCyc_GI0C_1629_MONOMER

82. protein-dithiol:NADP+ oxidoreductase (MNXR7442_i), EC 1.8.1.8
   H(+) + [protein]-disulfide + NADPH ⇌ [protein]-dithiol + NADP(+)  (intracellular)
   Genes: MetaCyc_GI0C_1519_MONOMER

83. reduced-riboflavin:NADP+ oxidoreductase (MNXR2261_i), EC 1.5.1.30, 1.5.1.41
   2 H(+) + riboflavin + NADPH ⇌ H(+) + reduced riboflavin + NADP(+)  (intracellular)
   Genes: MetaCyc_GI0C_73_MONOMER or MetaCyc_GI0C_1196_MONOMER or MetaCyc_GI0C_1363_MONOMER or MetaCyc_GI0C_1469_MONOMER or MetaCyc_GI0C_1540_MONOMER or MetaCyc_GI0C_3784_MONOMER

84. RXN-14014
   (S)-2,3,4,5-tetrahydrodipicolinate(2-) + NADP(+) + H2O ⇌ (4S)-4-hydroxy-2,3,4,5-tetrahydro-(2S)-dipicolinate + NADPH + H(+)  (intracellular)
   Genes: MetaCyc_GI0C_3263_MONOMER or MetaCyc_GI0C_3764_MONOMER

85. MNXR21508_i, EC 1.3.1.10
   H(+) + an enoylglutaryl-[acp] methyl ester + NADPH ⇌ a glutaryl-[acp] methyl ester + NADP(+)  (intracellular)

86. MNXR37413_i, EC 2.3.1.41
   a 3-oxo-pimelyl-[acp] methyl ester + CO(2) + holo-[acyl-carrier protein] ⇌ a glutaryl-[acp] methyl ester + a malonyl-[acp]  (intracellular)

87. MNXR64034_i, EC 2.3.1.41
   a cis-delta11-C30:1-[acp] + a malonyl-[acp] ⇌ a cis-delta13-3-oxo-C32:1-[acp] + CO(2) + holo-[acyl-carrier protein]  (intracellular)

88. MNXR64039_i, EC 1.1.1.100
   H(+) + a cis-delta13-3-oxo-C32:1-[acp] + NADPH ⇌ a cis-delta13-3-hydroxyC32:1-[acp] + NADP(+)  (intracellular)

89. MNXR21512_i, EC 1.3.1.10
   H(+) + an enoylpimelyl-[acp] methyl ester + NADPH ⇌ a pimelyl-[acp] methyl ester + NADP(+)  (intracellular)

90. MNXR21513_i, EC 3.1.1.85
   H(+) + a pimelyl-[acp] + methanol ⇌ a pimelyl-[acp] methyl ester + H2O  (intracellular)

91. RXN-14023
   glycolaldehyde + H(+) + NADPH ⇌ ethylene glycol + NADP(+)  (intracellular)
   Genes: MetaCyc_GI0C_797_MONOMER or MetaCyc_GI0C_3129_MONOMER or MetaCyc_GI0C_3433_MONOMER or MetaCyc_GI0C_1201_MONOMER

92. MNXR62516_i, EC 1.2.1.-
   H(+) + H(+) + apo-4'-lycopenoate + NADPH ⇌ apo-4'-lycopenal + H2O + NADP(+)  (intracellular)
   Genes: MetaCyc_GI0C_797_MONOMER or MetaCyc_GI0C_3129_MONOMER or MetaCyc_GI0C_3433_MONOMER

93. aldehyde:NADP+ oxidoreductase (MNXR7114_i), EC 1.2.1.4, 1.2.1.5
   H2O + aldehyde + NADP(+) ⇌ 2 H(+) + NADPH + fatty acid anion  (intracellular)
   Genes: MetaCyc_GI0C_797_MONOMER or MetaCyc_GI0C_3129_MONOMER or MetaCyc_GI0C_3433_MONOMER

94. MNXR63417_i, EC 3.1.2.14
   H2O + acyl-[acyl-carrier protein] ⇌ fatty acid anion + holo-[acyl-carrier protein]  (intracellular)
   Genes: MetaCyc_GI0C_3367_MONOMER or MetaCyc_GI0C_4074_MONOMER

95. Acyl phosphate phosphohydrolase (MNXR6741_i), EC 3.6.1.7
   H(+) + fatty acid anion + phosphate ⇌ acyl monophosphate + H2O  (intracellular)
   Genes: MetaCyc_GI0C_3801_MONOMER

96. 1,2-Diacyl-sn-glycerol acylhydrolase (MNXR59385_i), EC 3.1.1.-, 3.1.1.3
   H2O + 1,2-diacyl-sn-glycerol ⇌ H(+) + 2-acylglycerol + fatty acid anion  (intracellular)

97. MNXR63184_i
   2-acylglycerol ⇌ a monoacylglycerol  (intracellular)

98. N-Acyl-D-aspartate amidohydrolase (MNXR54743_i), EC 3.5.1.83
   H2O + N-acyl-D-aspartic acid ⇌ fatty acid anion + D-aspartate(1-)  (intracellular)
   Genes: MetaCyc_GI0C_2989_MONOMER

99. MNXR63220_i, EC 1.2.1.3
   H2O + fatty aldehyde + NAD(+) ⇌ H(+) + NADH(2-) + fatty acid anion  (intracellular)
   Genes: MetaCyc_GI0C_2679_MONOMER

100. MNXR64148_i, EC 1.2.1.-
   H2O + fatty aldehyde + NAD(+) ⇌ 2 H(+) + NADH(2-) + a straight chain 2,3,4-saturated fatty acid  (intracellular)
   Genes: MetaCyc_GI0C_2679_MONOMER

101. MNXR20704_i, EC 1.2.1.3
   H2O + octanal + NAD(+) ⇌ 2 H(+) + NADH(2-) + octanoate  (intracellular)
   Genes: MetaCyc_GI0C_797_MONOMER or MetaCyc_GI0C_3129_MONOMER or MetaCyc_GI0C_3433_MONOMER or MetaCyc_GI0C_2679_MONOMER

102. RXN66-479
   phytenal: C20H38O + NAD(+) + H2O ⇌ phytenate: C20H37O2 + NADH(2-) + 2 H(+)  (intracellular)
   Genes: MetaCyc_GI0C_2679_MONOMER

103. MNXR62414_i, EC 1.2.1.3
   2 H(+) + NADH(2-) + (2-trans-6-trans)-farnesoate ⇌ (2E,6E)-farnesal + H2O + NAD(+)  (intracellular)

104. MNXR64144_i, EC 1.2.1.-
   H2O + fatty aldehyde + NAD(+) ⇌ 2 H(+) + NADH(2-) + a 2,3,4-saturated fatty acid  (intracellular)

105. MNXR24001_i, EC 1.2.1.3
   H2O + NAD(+) + 3-dimethylsulfoniopropionaldehyde ⇌ 2 H(+) + NADH(2-) + S,S-dimethyl-beta-propiothetin  (intracellular)
   Genes: MetaCyc_GI0C_2679_MONOMER

106. MNXR22555_i, EC 1.2.1.3
   H2O + D-glyceraldehyde 3-phosphate + NAD(+) ⇌ 2 H(+) + NADH(2-) + 3-phospho-D-glycerate  (intracellular)
   Genes: MetaCyc_GI0C_2679_MONOMER

107. MNXR22348_i
   NADH(2-) + H2O ⇌ (6S)-6beta-hydroxy-1,4,5,6-tetrahydronicotinamide adenine dinucleotide  (intracellular)

108. MNXR22349_i
   NADH(2-) + H2O ⇌ (6R)-6beta-hydroxy-1,4,5,6-tetrahydronicotinamide adenine dinucleotide  (intracellular)

109. RXN0-7024
   (-)-ureidoglycolate + NAD(+) ⇌ oxalurate + NADH(2-) + H(+)  (intracellular)

110. MNXR4977_i, EC 1.1.1.58
   H(+) + NADH(2-) + D-tagaturonate ⇌ D-altronate + NAD(+)  (intracellular)

111. MNXR37199_i, EC 1.1.1.18
   H(+) + NADH(2-) + 2D-2,3,5/4,6-pentahydroxycyclohexanone ⇌ myo-inositol + NAD(+)  (intracellular)
   Genes: MetaCyc_GI0C_2619_MONOMER

112. MNXR24817_i, EC 1.3.1.44
   H(+) + NADH(2-) + a trans-2-enoyl-CoA ⇌ acyl-CoA + NAD(+)  (intracellular)
   Genes: MetaCyc_GI0C_2336_MONOMER

113. MNXR62623_i, EC 1.3.1.44
   H(+) + NADH(2-) + trans-hex-2-enoyl-CoA ⇌ NAD(+) + hexanoyl-CoA  (intracellular)

114. MNXR63378_i
   NADH(2-) + CO(2) + 2-oxobutanoate ⇌ β-methyl-D-malate + NAD(+)  (intracellular)
   Genes: MetaCyc_GI0C_1635_MONOMER

115. MNXR63156_i, EC 1.2.1.10
   H(+) + NADH(2-) + isobutyryl-CoA ⇌ CoA + isobutyraldehyde + NAD(+)  (intracellular)
   Genes: MetaCyc_GI0C_4028_MONOMER or MetaCyc_GI0C_4231_MONOMER

116. MNXR20330_i, EC 1.3.1.9
   H(+) + NADH(2-) + a trans-2-enoyl-[acyl-carrier protein] ⇌ a 2,3,4-saturated fatty acyl-[acp] + NAD(+)  (intracellular)

117. MNXR63931_i, EC 2.3.1.51
   a 1,2-diacylglycerol-3-phosphate + holo-[acyl-carrier protein] ⇌ 1-acyl-sn-glycerol 3-phosphate + a 2,3,4-saturated fatty acyl-[acp]  (intracellular)

118. acyl-ACP:1-acyl-sn-glycerol-3-phosphate 2-O-acyltransferase (MNXR61131_i), EC 2.3.1.51
   a 1,2-diacylglycerol-3-phosphate + holo-[acyl-carrier protein] ⇌ 1-acyl-sn-glycerol 3-phosphate + acyl-[acyl-carrier protein]  (intracellular)
   Genes: MetaCyc_GI0C_1320_MONOMER

119. RXN-13835
   acyl-[acyl-carrier protein] + a reduced flavodoxin + dioxygen ⇌ a 7-hydroxy-long-chain acyl-[acp]: + an oxidized flavodoxin + H2O  (intracellular)

120. MNXR24366_i
   H2O + dGTP(3-) + an oxidized flavodoxin ⇌ a reduced flavodoxin + GTP  (intracellular)

121. RXN-13837
   7-oxoheptanoyl-[acyl-carrier-protein]: + an oxidized flavodoxin + H2O ⇌ a pimelyl-[acp] + a reduced flavodoxin + H(+)  (intracellular)

122. RXN-13834
   acyl-[acyl-carrier protein] + 2 a reduced flavodoxin + 3 dioxygen ⇌ a pimelyl-[acp] + an n-alkanal + 2 an oxidized flavodoxin + 3 H2O + H(+)  (intracellular)

123. MNXR37414_i, EC 2.3.1.47
   H(+) + a pimelyl-[acp] + L-alanine zwitterion ⇌ 8-amino-7-oxononanoic acid zwitterion + CO(2) + holo-[acyl-carrier protein]  (intracellular)
   Genes: MetaCyc_GI0C_2797_MONOMER

124. MNXR36854_i, EC 3.1.2.14
   H2O + an oleoyl-[acp] ⇌ oleate + holo-[acyl-carrier protein]  (intracellular)

125. MNXR38007_i, EC 2.3.1.51
   1-palmitoyl-sn-glycerol 3-phosphate + a palmitoyl-[acp] ⇌ dipalmitoyl phosphatidate + holo-[acyl-carrier protein]  (intracellular)

126. MNXR37885_i, EC 2.3.1.41
   CO(2) + a 3-oxo-palmitoyl-[acp] + holo-[acyl-carrier protein] ⇌ a myristoyl-[acp] + a malonyl-[acp]  (intracellular)

127. MNXR63797_i, EC 2.3.1.41
   H(+) + a myristoyl-[acp] + malonyl-CoA ⇌ CoA + CO(2) + a 3-oxo-palmitoyl-[acp]  (intracellular)
   Genes: MetaCyc_GI0C_2334_MONOMER

128. MNXR23882_i, EC 1.1.1.100
   H(+) + NADPH + a 3-oxo-palmitoyl-[acp] ⇌ an (R)-3-hydroxypalmitoyl-[acp] + NADP(+)  (intracellular)

129. MNXR5632_i, EC 1.1.1.-, 1.1.1.42
   H(+) + oxalatosuccinate(3-) + NADPH ⇌ D-threo-isocitrate(3-) + NADP(+)  (intracellular)
   Genes: MetaCyc_GI0C_2899_MONOMER

130. MNXR444_i, EC 4.2.1.3
   H2O + cis-aconitate(3-) ⇌ D-threo-isocitrate(3-)  (intracellular)
   Genes: MetaCyc_GI0C_2386_MONOMER

131. RXN-14047
   citrate ⇌ D-threo-isocitrate(3-)  (intracellular)
   Genes: MetaCyc_GI0C_2386_MONOMER

132. MNXR37828_i, EC 1.14.13.-
   3 H(+) + NADP(+) + divinyl protochlorophyllide a ⇌ NADPH + 131-oxo-magnesium-protoporphyrin IX 13-monomethyl ester  (intracellular)

133. MNXR37827_i, EC 1.14.13.-
   3 H(+) + NADP(+) + 131-oxo-magnesium-protoporphyrin IX 13-monomethyl ester ⇌ NADPH + 131-hydroxy-magnesium-protoporphyrin IX 13-monomethyl ester  (intracellular)

134. MNXR52397_i, EC 1.14.13.-
   H2O + NADPH + magnesium-protoporphyrin IX 13-monomethyl ester ⇌ 3 H(+) + NADP(+) + 131-hydroxy-magnesium-protoporphyrin IX 13-monomethyl ester  (intracellular)

135. MNXR62989_i, EC 1.1.1.100
   H(+) + NADPH + 3-oxo-docosapentaenoyl-CoA ⇌ NADP(+) + 3-hydroxy-docosapentaenoyl-CoA  (intracellular)
   Genes: MetaCyc_GI0C_2333_MONOMER

136. MNXR23861_i, EC 1.1.1.100
   H(+) + NADPH + an acetoacetyl-[acp] ⇌ NADP(+) + a (R)-3-hydroxybutanoyl-[acp]  (intracellular)
   Genes: MetaCyc_GI0C_2333_MONOMER

137. MNXR62733_i, EC 1.1.1.100
   H(+) + NADPH + 3-oxo-eicosatrienoyl-CoA ⇌ NADP(+) + 3-hydroxy-eicosatrienoyl-CoA  (intracellular)
   Genes: MetaCyc_GI0C_2333_MONOMER

138. MNXR64086_i, EC 1.1.1.100
   H(+) + a cis-delta17-3-oxo-C36:1-[acp] + NADPH ⇌ a cis-delta17-3-hydroxyC36:1-[acp] + NADP(+)  (intracellular)
   Genes: MetaCyc_GI0C_2333_MONOMER

139. MNXR23864_i, EC 1.1.1.100
   H(+) + NADPH + a 3-oxo-hexanoyl-[acp] ⇌ an (R)-3-hydroxyhexanoyl-[acp] + NADP(+)  (intracellular)
   Genes: MetaCyc_GI0C_2333_MONOMER

140. MNXR20969_i, EC 1.1.1.100
   H(+) + a 3-oxo-cis-Δ9-hexadecenoyl-[acp] + NADPH ⇌ a 3R-hydroxy cis Δ9-hexadecenoyl-[acp] + NADP(+)  (intracellular)
   Genes: MetaCyc_GI0C_2333_MONOMER

141. MNXR20970_i, EC 4.2.1.59
   a 3R-hydroxy cis Δ9-hexadecenoyl-[acp] ⇌ a trans-Δ3-cis-Δ9-hexadecenoyl-[acp] + H2O  (intracellular)

142. MNXR62742_i, EC 1.1.1.100
   H(+) + NADPH + a 3-oxo-docosapentaenoyl [acp] ⇌ NADP(+) + 3R-hydroxy-docosapentaenoyl [acp]  (intracellular)
   Genes: MetaCyc_GI0C_2333_MONOMER

143. MNXR64056_i, EC 1.1.1.100
   H(+) + a cis,cis-delta7,25-3-oxo-C44:2-[acp] + NADPH ⇌ a cis,cis-delta7,25-3-hydroxyC44:2-[acp] + NADP(+)  (intracellular)
   Genes: MetaCyc_GI0C_2333_MONOMER

144. MNXR23932_i, EC 1.1.1.100
   H(+) + a 3-oxo-stearoyl-[acp] + NADPH ⇌ a (R)-3-hydroxystearoyl-[acp] + NADP(+)  (intracellular)
   Genes: MetaCyc_GI0C_2333_MONOMER

145. MNXR23933_i, EC 4.2.1.59
   a trans-octadec-2-enoyl-[acp] + H2O ⇌ a (R)-3-hydroxystearoyl-[acp]  (intracellular)

146. MNXR64017_i, EC 1.1.1.100
   H(+) + a cis,cis-delta15,33-3-oxo-C52:2-[acp] + NADPH ⇌ a cis,cis-delta15,33-3-hydroxy C52:2-[acp] + NADP(+)  (intracellular)
   Genes: MetaCyc_GI0C_2333_MONOMER

147. NADPH:acceptor oxidoreductase (MNXR56260_i), EC 1.6.99.1, 1.6.99.6
   H(+) + NADPH + an oxidized electron acceptor ⇌ AH2 + NADP(+)  (intracellular)
   Genes: MetaCyc_GI0C_298_MONOMER

148. MNXR62255_i
   2 H(+) + ascorbate + an oxidized electron acceptor ⇌ AH2 + Ascorbate radical  (intracellular)

149. MNXR63289_i
   H(+) + 2-acetyllactate + an oxidized electron acceptor ⇌ CO(2) + butane-2,3-dione + AH2  (intracellular)